3-methylbutanol biosynthesis (engineered) in an organism or community that the file does not name
Subsystem of Coproplasma_stercoravium_corn_gapFilled_adapted (ParkinsonLab/Chicken_microbiome), a genome-scale metabolic model of an organism or community that the file does not name. It holds 5 reactions and 4 genes.

- NAD + D-erythro-3-Methylmalate -> CO2 + NADH + 2-Oxobutyrate in the cytosol. (2R,3S)-3-methylmalate:NAD+ oxidoreductase (EC 1.1.1.85), encoded by k141_78_1123_59.
- H2O + Acetyl-CoA + 3-Methyl-2-oxobutanoate -> H+ + CoA + 2-Isopropylmalate in the cytosol. acetyl-CoA:3-methyl-2-oxobutanoate C-acetyltransferase (thioester-hydrolysing, carboxymethyl-forming) (EC 2.3.3.13, 4.1.3.12), encoded by k141_1154_2_1375.
- H+ + NADH + Propanal <-> NAD + Optal in the cytosol. Propane-1,3-diol:NAD+ 1-oxidoreductase (EC 1.1.1.202), encoded by k141_1588_35_1081 or k141_213_789_3353.
- NAD + 3-Isopropylmalate <-> H+ + NADH + 2-isopropyl-3-oxosuccinate in the cytosol. 3-Isopropylmalate:NAD+ oxidoreductase (EC 1.1.1.85), encoded by k141_78_1123_59.
- NAD + 3-Isopropylmalate -> CO2 + NADH + 4MOP in the cytosol. 3-isopropylmalate dehydrogenase (EC 1.1.1.85), encoded by k141_78_1123_59.

Genes: k141_78_1123_59, k141_1154_2_1375, k141_1588_35_1081, k141_213_789_3353